Nucleotide salvage pathway in Pseudomonas aeruginosa LCT PA102
Subsystem of AGORA2 Pseudomonas aeruginosa LCT PA102, a genome-scale metabolic model of Pseudomonas aeruginosa LCT PA102, version 2.01. It holds 5 reactions and 9 genes.
Reactions are grouped by the subsystem they have in other AGORA2 strains.

1. Adenine Phosphoribosyltransferase, EC 2.4.2.7, 2.4.2.8
   Adenine + 5-Phospho-alpha-D-ribose 1-diphosphate => AMP + Diphosphate  (cytoplasm)
   Genes: WP_003087259.1 or W7O_RS0104455

2. Guanine Phosphoribosyltransferase, EC 2.4.2.22, 2.4.2.7, 2.4.2.8
   Guanine + 5-Phospho-alpha-D-ribose 1-diphosphate => GMP + Diphosphate  (cytoplasm)
   Genes: WP_003099341.1 or W7O_RS0111665

3. Hypoxanthine Phosphoribosyltransferase (Hypoxanthine), EC 2.4.2.8
   Hypoxanthine + 5-Phospho-alpha-D-ribose 1-diphosphate => IMP + Diphosphate  (cytoplasm)
   Genes: WP_003099341.1 or W7O_RS0111665

4. Uracil-5-carboxylate carboxy-lyase
   H+ + Uracil 5-carboxylate <=> CO2 + uracil  (cytoplasm)
   Genes: WP_003099962.1 or W7O_RS0113110

5. uracil phosphoribosyltransferase, EC 2.4.2.9
   5-Phospho-alpha-D-ribose 1-diphosphate + uracil => Diphosphate + UMP  (cytoplasm)
   Genes: W7O_RS0118755 and (WP_003094968.1 or W7O_RS0111670 or W7O_RS0118755)

Genes: WP_003087259.1, W7O_RS0104455, WP_003099341.1, W7O_RS0111665, WP_003099962.1, W7O_RS0113110, W7O_RS0118755, WP_003094968.1, W7O_RS0111670